One subsystem of SRR9206208.asm1 (Gibbons-Lab/2021_microbiome_course_data), a genome-scale metabolic model of an organism or community that the file does not name: 6 reactions and 4 genes.
The model file names no subsystems; reactions are grouped by the subsystem or pathway that their identifiers have in BiGG, VMH, KEGG or MetaCyc, so a group may be only a fragment of its pathway.

reaction | equation | compartment | EC | gene rule | PMID
Benzoate CoA ligase | ATP + Benzoate + CoA + 4 H+ -> AMP + Benzoyl-CoA + Diphosphate | cytosol | 6.2.1.25 | k141_102_70 | -
Benzoylsuccinyl-CoA thiolase | CoA + 4 H+ + O-Succinylbenzoyl-CoA <-> Benzoyl-CoA + Succinyl-CoA | cytosol | - | - | -
Succinyl:benzoate CoA transferase | Benzoate + 4 H+ + Succinyl-CoA <-> Benzoyl-CoA + Succinate | cytosol | - | k141_69_36 | -
Succinyl:4-hydroxybenzoate CoA transferase | 4-Hydroxybenzoate + Succinyl-CoA <-> 4 hydroxybenoyl CoA + Succinate | cytosol | - | k141_69_36 | -
4-hydroxybenzoate--coenzyme A ligase | 4-Hydroxybenzoate + ATP + CoA -> 4 hydroxybenoyl CoA + AMP + Diphosphate | cytosol | 6.2.1.27 | k141_102_70 | -
2-[hydroxy(phenyl)methyl]-succinyl-CoA dehydrogenase | (Hydroxymethylphenyl)succinyl-CoA + NAD+ <-> H+ + NADH + O-Succinylbenzoyl-CoA | cytosol | - | k141_32_7 and k141_47_35 | -

Subsystem: Aromatic Compound degradation